Cardiolipin Biosynthesis CL(14:0/18:1(11Z)/18:2(9Z,12Z)/22:0) (SMP0096828, PW097851)

Organism: Drosophila melanogaster
Category: Metabolic

Description:
Cardiolipin (CL) is an important component of the inner mitochondrial membrane where it constitutes about 20% of the total lipid composition. It is essential for the optimal function of numerous enzymes that are involved in mitochondrial energy metabolism (Wikipedia). Cardiolipin biosynthesis occurs mainly in the mitochondria, but there also exists an alternative synthesis route for CDP-diacylglycerol that takes place in the endoplasmic reticulum. This second route may supplement this pathway. All membrane-localized enzymes are coloured dark green in the image. First, dihydroxyacetone phosphate (or glycerone phosphate) from glycolysis is used by the cytosolic enzyme glycerol-3-phosphate dehydrogenase [NAD(+)] to synthesize sn-glycerol 3-phosphate. Second, the mitochondrial outer membrane enzyme glycerol-3-phosphate acyltransferase esterifies an acyl-group to the sn-1 position of sn-glycerol 3-phosphate to form 1-acyl-sn-glycerol 3-phosphate (lysophosphatidic acid or LPA). Third, the enzyme 1-acyl-sn-glycerol-3-phosphate acyltransferase converts LPA into phosphatidic acid (PA or 1,2-diacyl-sn-glycerol 3-phosphate) by esterifying an acyl-group to the sn-2 position of the glycerol backbone. PA is then transferred to the inner mitochondrial membrane to continue cardiolipin synthesis. Fourth, magnesium-dependent phosphatidate cytidylyltransferase catalyzes the conversion of PA into CDP-diacylglycerol. Fifth, CDP-diacylglycerol--glycerol-3-phosphate 3-phosphatidyltransferase synthesizes phosphatidylglycerophosphate (PGP). Sixth, phosphatidylglycerophosphatase and protein-tyrosine phosphatase dephosphorylates PGP to form phosphatidylglycerol (PG). Last, cardiolipin synthase catalyzes the synthesis of cardiolipin by transferring a phosphatidyl group from a second CDP-diacylglycerol to PG. It requires a divalent metal cation cofactor.

Steps:
1. NADH + Dihydroxyacetone phosphate + Hydrogen Ion => NAD + Glycerol 3-phosphate; enzyme: Glycerol-3-phosphate dehydrogenase [NAD(+)], cytoplasmic (Gpdh)
2. Tetradecanoyl-CoA + Glycerol 3-phosphate => Coenzyme A + LPA(14:0/0:0); enzyme: BcDNA.GH07066 (mino)
3. LPA(14:0/0:0) + cis-Vaccenoyl-CoA => Coenzyme A + PA(14:0/18:1(11Z)); enzyme: 1-acyl-sn-glycerol-3-phosphate acyltransferase (Agpat1)
4. Transport: PA(14:0/18:1(11Z)) [Mitochondrial Outer Membrane] => PA(14:0/18:1(11Z)) [Mitochondrial Inner Membrane]
5. Cytidine triphosphate + PA(14:0/18:1(11Z)) => CDP-DG(14:0/18:1(11Z)) + Pyrophosphate; enzyme: Phosphatidate cytidylyltransferase (CdsA-RA); EC 2.7.7.41
6. CDP-DG(14:0/18:1(11Z)) + Glycerol 3-phosphate => Cytidine monophosphate + PGP(14:0/18:1(11Z)); enzyme: CDP-diacylglycerol--glycerol-3-phosphate 3-phosphatidyltransferase (PL D); EC 2.7.8.5
7. Water + PGP(14:0/18:1(11Z)) => Phosphate + PG(14:0/18:1(11Z)); enzyme: Phosphatidylglycerophosphatase and protein-tyrosine phosphatase 1 (PTPMT1)
8. CDP-DG(18:2(9Z,12Z)/22:0) + PG(14:0/18:1(11Z)) => Cytidine monophosphate + CL(14:0/18:1(11Z)/18:2(9Z,12Z)/22:0); enzyme: Probable cardiolipin synthase (CMP-forming) (CLS)

Linked pathways:
Glycolysis via Dihydroxyacetone phosphate

Proteins:
Phosphatidate cytidylyltransferase (CdsA-RA, B6IDT4); BcDNA.GH07066 (mino, Q9Y137); 1-acyl-sn-glycerol-3-phosphate acyltransferase (Agpat1, Q9VYJ4); Glycerol-3-phosphate dehydrogenase [NAD(+)], cytoplasmic (Gpdh, Q9VML0); CDP-diacylglycerol--glycerol-3-phosphate 3-phosphatidyltransferase (PL D, Q9VE36); Phosphatidylglycerophosphatase and protein-tyrosine phosphatase 1 (PTPMT1, Q9VCI6); Probable cardiolipin synthase (CMP-forming) (CLS, Q9VBN4)

Metabolites:
CDP-DG(14:0/18:1(11Z)); CDP-DG(18:2(9Z,12Z)/22:0); CL(14:0/18:1(11Z)/18:2(9Z,12Z)/22:0); Coenzyme A; Cytidine monophosphate; Cytidine triphosphate; Dihydroxyacetone phosphate; Glycerol 3-phosphate; Hydrogen Ion; LPA(14:0/0:0); NAD; NADH; PA(14:0/18:1(11Z)); PG(14:0/18:1(11Z)); PGP(14:0/18:1(11Z)); Phosphate; Pyrophosphate; Tetradecanoyl-CoA; Water; cis-Vaccenoyl-CoA